AGORA2 Salmonella enterica subsp enterica serovar Enteritidis str 08 0128: Tetrahydrobiopterin metabolism
Organism: Salmonella enterica subsp enterica serovar Enteritidis str 08 0128
3 reactions and 2 genes.

1. 6, 7-Dihydropteridine Reductase (DHPR), EC 1.5.1.34
   6,7-dihydrobiopterin + H+ + NADH => NAD+ + 5,6,7,8-tetrahydrobiopterin  (cytosol)
   Genes: YS5_RS0109185

2. GTP Cyclohydrolase I (GTPCI), EC 3.5.4.16
   GTP + H2O => 7,8-dihydroneopterin 3-triphosphate(4-) + Formate + H+  (cytosol)
   Genes: 1182760.3.2034_1.peg

3. NADPH:6, 7-Dihydropteridine Oxidoreductase Ec:1.5.1.34 (r0398)
   6,7-dihydrobiopterin + H+ + NADPH => NADP+ + 5,6,7,8-tetrahydrobiopterin  (cytosol)
   Genes: YS5_RS0109185